Nitrogen cycle - Demequina sp. TMPB413
KEGG pathway dem01310
Organism: Demequina sp. TMPB413 (Prokaryotes > Bacteria > Actinomycetota > Demequina)
Projected from a reference pathway through KEGG orthologs, so not all of it need apply to this organism.
Class: Pathway map

Dissimilatory nitrate reduction, nitrate => ammonia (module M00530, complete in this genome)
Step 1: Nitrate => Nitrite. Nitrite + Acceptor + H2O <=> Nitrate + Reduced acceptor (R00798, EC 1.7.99.-). Catalysed by assimilatory nitrate reductase electron transfer subunit: LGT36_002955; nitrate reductase / nitrite oxidoreductase, alpha subunit: LGT36_003155; nitrate reductase / nitrite oxidoreductase, beta subunit: narH (LGT36_003150); assimilatory nitrate reductase catalytic subunit: LGT36_002950; nitrate reductase gamma subunit: narI (LGT36_003140). Alternatively: Nitrate + Hydroquinone <=> Nitrite + Quinone + H2O (R09497, EC 1.7.5.1). Catalysed by nitrate reductase / nitrite oxidoreductase, alpha subunit: LGT36_003155; nitrate reductase / nitrite oxidoreductase, beta subunit: narH; nitrate reductase gamma subunit: narI.
Step 2: Nitrite => Ammonia. Ammonia + 3 NAD+ + 2 H2O <=> Nitrite + 3 NADH + 3 H+ (R00787, EC 1.7.1.15). Catalysed by nitrite reductase (NADH) large subunit: nirB (LGT36_002960); nitrite reductase (NADH) small subunit: nirD (LGT36_002965).

Denitrification, nitrate => nitrogen (module M00529, partly present)
Step 1: Nitrate => Nitrite. Reaction R00798 (LGT36_002955, LGT36_003155, narH, LGT36_002950, narI), as in step 1 of module M00530.
Step 2: Nitrite => Nitric oxide. Nitric oxide + H2O + Ferricytochrome c <=> Nitrite + Ferrocytochrome c + H+ (R00783, EC 1.7.2.1). Catalysed by nitrite reductase (NO-forming): LGT36_003080. Alternatively: Nitric oxide + H2O + Oxidized azurin <=> Nitrite + Reduced azurin + H+ (R00785, EC 1.7.2.1). Catalysed by nitrite reductase (NO-forming): LGT36_003080.
Step 3: Nitric oxide => Nitrous oxide. Reaction R00294. No gene is listed for this step.
Step 4: Nitrous oxide => Nitrogen. Reaction R02804. No gene is listed for this step.

Modules complete in this genome
  Dissimilatory nitrate reduction, nitrate => ammonia (M00530)
